Transport, Outer Membrane Porin in an organism or community that the file does not name
Subsystem of M_xanthus_model_V5_3 (BondonMickael/M_xanthus-E_coli-Predation), a genome-scale metabolic model of an organism or community that the file does not name. It holds 10 reactions and 6 genes.
The model file names no subsystems; reactions are grouped by the subsystem or pathway that their identifiers have in BiGG, VMH, KEGG or MetaCyc, so a group may be only a fragment of its pathway.

1. magnesium transport in/out via permease (no H+) (rxn05616_c), EC 1.A.35.-.-
   Mg [cytosol] <=> Mg [extracellular space]
   Genes: (MXAN_7443 and MXAN_0378) or MXAN_3279

2. Potassium uptake (rxn05206_c), EC 1.A.1.-.-
   K+ [cytosol] => K+ [extracellular space]
   Genes: MXAN_0606 and MXAN_2799

3. L-proline transport via diffusion (extracellular to periplasm) (rxn09193_c)
   L-Proline [cytosol] => L-Proline [extracellular space]
   Genes: MXAN_6841

4. cobalt (Co+2) transport via diffusion (extracellular to periplasm) (rxn08241_c)
   Co2+ [cytosol] <=> Co2+ [extracellular space]
   Genes: MXAN_3279

5. Tetrathionate transport in via proton symport (rxn05730_c)
   H+ [extracellular space] + Tetrathionate [extracellular space] <=> H+ [cytosol] + Tetrathionate [cytosol]

6. acetaldehyde transport via diffusion (extracellular to periplasm) (rxn08032_c)
   Acetaldehyde [cytosol] => Acetaldehyde [extracellular space] Closed in the default model.

7. nitric oxide transport via diffusion (extracellular to periplasm) (rxn09008_c)
   NO [cytosol] <=> NO [extracellular space]

8. hydrogen transport via diffusion (extracellular to periplasm) (rxn08691_c)
   H2 [cytosol] <=> H2 [extracellular space]

9. nitrious oxide transport via diffusion (extracellular to periplasm) (rxn08966_c)
   Nitrous oxide [cytosol] <=> Nitrous oxide [extracellular space]

10. thiosulfate transport via diffusion (extracellular to periplasm) (rxn09330_c)
   H2S2O3 [cytosol] <=> H2S2O3 [extracellular space]